Streptomycin biosynthesis in Limosilactobacillus reuteri
Subsystem of Lactobacillus reuteri strain 484_32 (Tjmoutinho/Lactobacillus), a genome-scale metabolic model of Limosilactobacillus reuteri. It holds 5 reactions and 7 genes.
The model file names no subsystems; reactions are grouped by the subsystem or pathway that their identifiers have in BiGG, VMH, KEGG or MetaCyc, so a group may be only a fragment of its pathway.

1. dTDPglucose 4,6-hydro-lyase (rxn01997_c), EC 4.2.1.46
   dTDPglucose → H2O + dTDP-4-oxo-6-deoxy-D-glucose  (cytosol)
   Genes: 1598_._176_._peg_._322

2. 1D-myo-Inositol 3-phosphate phosphohydrolase (rxn00883_c), EC 3.1.3.25
   H2O + Inositol 3-phosphate → Phosphate + L-Inositol  (cytosol)
   Genes: 1598_._176_._peg_._1114

3. ATP:streptomycin 6-phosphotransferase (rxn01593_c), EC 2.7.1.72
   ATP + Streptomycin ⇌ ADP + Streptomycin 6-phosphate  (cytosol)
   Genes: 1598_._176_._peg_._2784 or 1598_._176_._peg_._2948 or 1598_._176_._peg_._647

4. ATP:D-glucose 6-phosphotransferase (rxn00216_c), EC 2.7.1.1, 2.7.1.2
   ATP + D-Glucose ⇌ ADP + H+ + D-glucose-6-phosphate  (cytosol)
   Genes: 1598_._176_._peg_._2293

5. dTDP-6-deoxy-L-mannose:NADP+ 4-oxidoreductase (rxn02003_c), EC 1.1.1.133
   NADP + dTDP-rhamnose ⇌ NADPH + H+ + dTDP-4-oxo-L-rhamnose  (cytosol)
   Genes: 1598_._176_._peg_._987 or 1598_._176_._peg_._987

Genes: 1598_._176_._peg_._322, 1598_._176_._peg_._1114, 1598_._176_._peg_._2784, 1598_._176_._peg_._2948, 1598_._176_._peg_._647, 1598_._176_._peg_._2293, 1598_._176_._peg_._987